KBase model GCF_000025485.1: Transport
Organism: Allochromatium vinosum DSM 180
51 reactions and 32 genes.
The model file names no subsystems; reactions are grouped by the subsystem or pathway that their identifiers have in BiGG, VMH, KEGG or MetaCyc, so a group may be only a fragment of its pathway.

1. Transport of dicarboxylates, extracellular (rxn05561_c0), EC 2.A.56.-.-
   H+ [extracellular space] + Fumarate [extracellular space] <-> H+ [cytosol] + Fumarate [cytosol]
   Genes: ALVIN_RS05270

2. Transport of succinate, extracellular (rxn05654_c0), EC 2.A.56.-.-
   Succinate [extracellular space] + H+ [extracellular space] <-> Succinate [cytosol] + H+ [cytosol]
   Genes: ALVIN_RS05270

3. Lead (Pb+2) ABC transporter (rxn10344_c0)
   H2O [cytosol] + ATP [cytosol] + Pb [cytosol] -> ADP [cytosol] + Phosphate [cytosol] + H+ [cytosol] + Pb [extracellular space]
   Genes: ALVIN_RS08315 and ALVIN_RS09015 and ALVIN_RS04800

4. oligopeptide-transporting ATPase (rxn05542_c0), EC 3.6.3.23, 3.A.1.5.-
   H2O [cytosol] + ATP [cytosol] + L-alanylglycine [extracellular space] -> ADP [cytosol] + Phosphate [cytosol] + H+ [cytosol] + L-alanylglycine [cytosol]
   Genes: ALVIN_RS07070

5. Dipeptide transport via ABC system (ala-thr) (rxn05545_c0), EC 3.A.1.5.-
   H2O [cytosol] + ATP [cytosol] + ala-L-Thr-L [extracellular space] -> ADP [cytosol] + Phosphate [cytosol] + H+ [cytosol] + ala-L-Thr-L [cytosol]
   Genes: ALVIN_RS07070

6. phosphate ABC transporter permease protein (rxn11268_c0)
   PPi [cytosol] + H+ [cytosol] -> PPi [extracellular space] + H+ [extracellular space]
   Genes: ALVIN_RS06155

7. Dipeptide transport via ABC system (ala-glu) (rxn05541_c0), EC 3.A.1.5.-
   H2O [cytosol] + ATP [cytosol] + ala-L-glu-L [extracellular space] -> ADP [cytosol] + Phosphate [cytosol] + H+ [cytosol] + ala-L-glu-L [cytosol]
   Genes: ALVIN_RS07070

8. salicin transport via PEP:Pyr PTS (rxn05647_c0)
   Phosphoenolpyruvate [cytosol] + Salicin [extracellular space] <-> Pyruvate [cytosol] + Salicin-6P [cytosol]
   Genes: ALVIN_RS14230

9. oligopeptide-transporting ATPase (rxn05539_c0), EC 3.6.3.23, 3.A.1.5.-
   H2O [cytosol] + ATP [cytosol] + Cys-Gly [extracellular space] -> ADP [cytosol] + Phosphate [cytosol] + H+ [cytosol] + Cys-Gly [cytosol]
   Genes: ALVIN_RS07070

10. Ammonia transport via diffusion (rxn05466_c0)
   NH3 [extracellular space] <-> NH3 [cytosol]
   Genes: ALVIN_RS01710 and ALVIN_RS15490 and ALVIN_RS11600

11. oligopeptide-transporting ATPase (rxn05535_c0), EC 3.6.3.23, 3.A.1.5.-
   H2O [cytosol] + ATP [cytosol] + Gly-Met [extracellular space] -> ADP [cytosol] + Phosphate [cytosol] + H+ [cytosol] + Gly-Met [cytosol]
   Genes: ALVIN_RS07070

12. cytochrome oxidase bo3 (ubiquinol-8: 2.5 protons) (rxn10113_c0)
   0.5 O2 [cytosol] + 2.5 H+ [cytosol] + Ubiquinol-8 [cytosol] -> H2O [cytosol] + 2.5 H+ [extracellular space] + Ubiquinone-8 [cytosol]
   Genes: (ALVIN_RS12485 and ALVIN_RS12480) or ALVIN_RS09760 or (ALVIN_RS00345 and ALVIN_RS00115 and ALVIN_RS00340) or (ALVIN_RS02405 and ALVIN_RS02400)

13. Hexadecanoate transport via proton symport (rxn10162_c0)
   H+ [extracellular space] + Palmitate [extracellular space] <-> H+ [cytosol] + Palmitate [cytosol]
   Genes: ALVIN_RS08650

14. oligopeptide-transporting ATPase (rxn05533_c0), EC 3.6.3.23, 3.A.1.5.-
   H2O [cytosol] + ATP [cytosol] + ala-L-asp-L [extracellular space] -> ADP [cytosol] + Phosphate [cytosol] + H+ [cytosol] + ala-L-asp-L [cytosol]
   Genes: ALVIN_RS07070

15. Gly-Phe ABC transporters (rxn12850_c0), EC 3.A.1.5.-
   H2O [cytosol] + ATP [cytosol] + Gly-Phe [extracellular space] -> ADP [cytosol] + Phosphate [cytosol] + H+ [cytosol] + Gly-Phe [cytosol]
   Genes: ALVIN_RS07070

16. Gly-Cys ABC transporters (rxn12848_c0), EC 3.A.1.5.-
   H2O [cytosol] + ATP [cytosol] + Gly-Cys [extracellular space] -> ADP [cytosol] + Phosphate [cytosol] + H+ [cytosol] + Gly-Cys [cytosol]
   Genes: ALVIN_RS07070

17. oligopeptide-transporting ATPase (rxn05547_c0), EC 3.6.3.23, 3.A.1.5.-
   H2O [cytosol] + ATP [cytosol] + Gly-Gln [extracellular space] -> ADP [cytosol] + Phosphate [cytosol] + H+ [cytosol] + Gly-Gln [cytosol]
   Genes: ALVIN_RS07070

18. allantoin transport in via proton symport (rxn05682_c0)
   H+ [extracellular space] + Allantoin [extracellular space] <-> H+ [cytosol] + Allantoin [cytosol]
   Genes: ALVIN_RS11940

19. ATP phosphohydrolase (vitamin B12-importing) (rxn05515_c0), EC 3.6.3.33
   H2O [cytosol] + ATP [cytosol] + Vitamin B12r [extracellular space] -> ADP [cytosol] + Phosphate [cytosol] + H+ [cytosol] + Vitamin B12r [cytosol]
   Genes: ALVIN_RS09070 and ALVIN_RS09060 and ALVIN_RS09065

20. cytosine transport in via proton symport (rxn05527_c0)
   H+ [extracellular space] + Cytosine [extracellular space] <-> H+ [cytosol] + Cytosine [cytosol]
   Genes: ALVIN_RS11940

21. Thiamine transporter (rxn09657_c0)
   H+ [extracellular space] + Thiamin [extracellular space] <-> H+ [cytosol] + Thiamin [cytosol]
   Genes: ALVIN_RS11940

22. Arsenate transporter (rxn05506_c0)
   Arsenate [cytosol] -> Arsenate [extracellular space]
   Genes: ALVIN_RS01685

23. Inorganic phosphate transporter (rxn05312_c0), EC 2.A.20.-.-
   Phosphate [cytosol] + H+ [cytosol] -> Phosphate [extracellular space] + H+ [extracellular space]
   Genes: ALVIN_RS06155

24. ZN2t4 (rxn05315_c0)
   Zn2+ [cytosol] + H+ [extracellular space] + K+ [extracellular space] <-> Zn2+ [extracellular space] + H+ [cytosol] + K+ [cytosol]
   Genes: ALVIN_RS07560

25. Gly-Try ABC transporters (rxn12851_c0), EC 3.A.1.5.-
   H2O [cytosol] + ATP [cytosol] + Gly-Tyr [extracellular space] -> ADP [cytosol] + Phosphate [cytosol] + H+ [cytosol] + Gly-Tyr [cytosol]
   Genes: ALVIN_RS07070

26. Proton sodium antiport (rxn05209_c0)
   H+ [cytosol] + Na+ [extracellular space] <-> H+ [extracellular space] + Na+ [cytosol]
   Genes: ALVIN_RS02860 or ALVIN_RS02860

27. Tetradecanoate transport via proton symport (rxn10163_c0)
   H+ [extracellular space] + Myristic acid [extracellular space] <-> H+ [cytosol] + Myristic acid [cytosol]
   Genes: ALVIN_RS08650

28. cobalt transport in/out via permease (no H+) (rxn10474_c0)
   Co2+ [cytosol] <-> Co2+ [extracellular space]
   Genes: ALVIN_RS16100

29. oligopeptide-transporting ATPase (rxn05544_c0), EC 3.6.3.23, 3.A.1.5.-
   H2O [cytosol] + ATP [cytosol] + Ala-Leu [extracellular space] -> ADP [cytosol] + Phosphate [cytosol] + H+ [cytosol] + Ala-Leu [cytosol]
   Genes: ALVIN_RS07070

30. cadminum transport out via antiport (rxn05517_c0)
   H+ [extracellular space] + K+ [extracellular space] + Cd2+ [cytosol] <-> H+ [cytosol] + K+ [cytosol] + Cd2+ [extracellular space]
   Genes: ALVIN_RS07560

31. oligopeptide-transporting ATPase (rxn05537_c0), EC 3.6.3.23
   H2O [cytosol] + ATP [cytosol] + gly-asp-L [extracellular space] -> ADP [cytosol] + Phosphate [cytosol] + H+ [cytosol] + gly-asp-L [cytosol]
   Genes: ALVIN_RS07070

32. Dipeptide transport via ABC system (gly-pro-L) (rxn05538_c0), EC 3.A.1.5.-
   H2O [cytosol] + ATP [cytosol] + gly-pro-L [extracellular space] -> ADP [cytosol] + Phosphate [cytosol] + H+ [cytosol] + gly-pro-L [cytosol]
   Genes: ALVIN_RS07070

33. sulfate transport in via proton symport (rxn05651_c0), EC 2.A.53.-.-
   Sulfate [extracellular space] + H+ [extracellular space] <-> Sulfate [cytosol] + H+ [cytosol]
   Genes: ALVIN_RS13745 and ALVIN_RS06400 and ALVIN_RS12665 and ALVIN_RS02850

34. Gly-Leu ABC transporters (rxn12849_c0), EC 3.A.1.5.-
   H2O [cytosol] + ATP [cytosol] + Gly-Leu [extracellular space] -> ADP [cytosol] + Phosphate [cytosol] + H+ [cytosol] + Gly-Leu [cytosol]
   Genes: ALVIN_RS07070

35. O2 transport via diffusion (rxn05468_c0)
   O2 [extracellular space] <-> O2 [cytosol]

36. Vitamin ABC transport (rxn05187_c0)
   H2O [cytosol] + ATP [cytosol] + Vitamin B12 [extracellular space] -> ADP [cytosol] + Phosphate [cytosol] + H+ [cytosol] + Vitamin B12 [cytosol]
   Genes: ALVIN_RS09070 and ALVIN_RS09060 and ALVIN_RS09065

37. choline transport via proton symport (rxn09692_c0)
   H+ [extracellular space] + Choline [extracellular space] <-> H+ [cytosol] + Choline [cytosol]
   Genes: ALVIN_RS06905

38. Dipeptide transport via ABC system (gly-glu) (rxn05534_c0)
   H2O [cytosol] + ATP [cytosol] + gly-glu-L [extracellular space] -> ADP [cytosol] + Phosphate [cytosol] + H+ [cytosol] + gly-glu-L [cytosol]
   Genes: ALVIN_RS07070

39. oligopeptide-transporting ATPase (rxn05540_c0), EC 3.6.3.23, 3.A.1.5.-
   H2O [cytosol] + ATP [cytosol] + Ala-Gln [extracellular space] -> ADP [cytosol] + Phosphate [cytosol] + H+ [cytosol] + Ala-Gln [cytosol]
   Genes: ALVIN_RS07070

40. Uracil permease (rxn05197_c0), EC 2.A.40.-.-
   H+ [extracellular space] + Uracil [extracellular space] <-> H+ [cytosol] + Uracil [cytosol]
   Genes: ALVIN_RS11940

41. Dipeptide transport via ABC system (met-ala) (rxn05536_c0), EC 3.A.1.5.-
   H2O [cytosol] + ATP [cytosol] + met-L-ala-L [extracellular space] -> ADP [cytosol] + Phosphate [cytosol] + H+ [cytosol] + met-L-ala-L [cytosol]
   Genes: ALVIN_RS07070

42. Dipeptide transport via ABC system (gly-asn) (rxn05546_c0), EC 3.A.1.5.-
   H2O [cytosol] + ATP [cytosol] + gly-asn-L [extracellular space] -> ADP [cytosol] + Phosphate [cytosol] + H+ [cytosol] + gly-asn-L [cytosol]
   Genes: ALVIN_RS07070

43. Octadecanoate transport via proton symport (rxn10161_c0)
   H+ [extracellular space] + ocdca [extracellular space] <-> H+ [cytosol] + ocdca [cytosol]
   Genes: ALVIN_RS08650

44. oligopeptide-transporting ATPase (rxn05543_c0), EC 3.6.3.23, 3.A.1.5.-
   H2O [cytosol] + ATP [cytosol] + Ala-His [extracellular space] -> ADP [cytosol] + Phosphate [cytosol] + H+ [cytosol] + Ala-His [cytosol]
   Genes: ALVIN_RS07070

45. CO2 transporter via diffusion (rxn05467_c0)
   CO2 [extracellular space] <-> CO2 [cytosol]

46. chlorideion transport out via diffusion (rxn10473_c0)
   Cl- [extracellular space] -> Cl- [cytosol]

47. transport of 4-hydroxybenzyl alcohol [extraorganism-cytosol](passive) (rxn12376_c0)
   4-Hydroxy-benzylalcohol [cytosol] -> 4-Hydroxy-benzylalcohol [extracellular space]

48. Copper transport via ABC system (rxn10481_c0)
   H2O [cytosol] + ATP [cytosol] + Cu2+ [extracellular space] -> ADP [cytosol] + Phosphate [cytosol] + Cu2+ [cytosol] + H+ [cytosol]
   Genes: ALVIN_RS08315 and ALVIN_RS09015 and ALVIN_RS04800

49. Copper-transporting ATPase (rxn05528_c0), EC 3.6.3.-, 3.6.3.4, 3.A.3.-.-
   H2O [cytosol] + ATP [cytosol] + Cu2+ [cytosol] -> ADP [cytosol] + Phosphate [cytosol] + Cu2+ [extracellular space] + H+ [cytosol]
   Genes: ALVIN_RS08315 and ALVIN_RS09015 and ALVIN_RS04800

50. Mg2+-importing ATPase (rxn10571_c0), EC 3.6.3.2, 7.2.2.m
   H2O [cytosol] + ATP [cytosol] + Mg [extracellular space] -> ADP [cytosol] + Phosphate [cytosol] + H+ [cytosol] + Mg [cytosol]

51. magnesium transport in/out via permease (no H+) (rxn05616_c0), EC 1.A.35.-.-
   Mg [cytosol] <-> Mg [extracellular space]
   Genes: ALVIN_RS16100

Genes: ALVIN_RS05270, ALVIN_RS08315, ALVIN_RS09015, ALVIN_RS04800, ALVIN_RS07070, ALVIN_RS06155, ALVIN_RS14230, ALVIN_RS01710, ALVIN_RS15490, ALVIN_RS11600, ALVIN_RS12485, ALVIN_RS12480, ALVIN_RS09760, ALVIN_RS00345, ALVIN_RS00115, ALVIN_RS00340, ALVIN_RS02405, ALVIN_RS02400, ALVIN_RS08650, ALVIN_RS11940, ALVIN_RS09070, ALVIN_RS09060, ALVIN_RS09065, ALVIN_RS01685, ALVIN_RS07560, ALVIN_RS02860, ALVIN_RS16100, ALVIN_RS13745, ALVIN_RS06400, ALVIN_RS12665, ALVIN_RS02850, ALVIN_RS06905